AGORA 1.03 Eubacterium desmolans ATCC 43058: Aminosugar metabolism
Organism: Eubacterium desmolans ATCC 43058
12 reactions and 14 genes.

1. N-Acetylglucosamine-6-Phosphate Deacetylase (AGDC), EC 3.5.1.25
   N-acetyl-D-glucosamine 6-phosphate(2-) + H2O => acetate + D-Glucosamine 6-phosphate  (cytosol)
   Genes: g.241166.CDS.516

2. Glucosamine-6-Phosphate Deaminase (G6PDA), EC 3.5.99.6
   D-Glucosamine 6-phosphate + H2O => D-Fructose 6-phosphate + Ammonium  (cytosol)
   Genes: g.241166.CDS.1333

3. Glutamine-Fructose-6-Phosphate Transaminase (GF6PTA), EC 2.6.1.16
   D-Fructose 6-phosphate + L-glutamine => D-Glucosamine 6-phosphate + L-glutamate(1-)  (cytosol)
   Genes: g.241166.CDS.828 or g.241166.CDS.1037

4. Hexosaminidase (AHEXASE3), EC 3.2.1.52
   N,N-diacetylchitobiose + H2O <=> 2 N-acetyl-D-glucosamine  (cytosol)
   Genes: g.241166.CDS.2465

5. CDPglucose 4,6-hydro-lyase (CDPGHL)
   CDPglucose => CDP-4-dehydro-6-deoxy-D-glucose + H2O  (cytosol)
   Genes: g.241166.CDS.1931

6. CMP Sialic Acid Synthase (CMPSAS)
   N-acetylneuraminate + CTP => CMP-N-acetyl-beta-neuraminate(2-) + Diphosphate  (cytosol)
   Genes: g.241166.CDS.205

7. UDP-N-Acetylglucosamine Diphosphorylase (UAGDP), EC 2.7.7.23
   N-Acetyl-D-glucosamine 1-phosphate + H+ + UTP => Diphosphate + UDP-N-acetyl-alpha-D-glucosamine(2-)  (cytosol)
   Genes: (g.241166.CDS.190 and g.241166.CDS.190) or g.241166.CDS.1834

8. UDP-N-acetylglucosamine 2-epimerase (UAG2E), EC 5.1.3.14
   UDP-N-acetyl-alpha-D-glucosamine(2-) <=> UDP-N-acetyl-D-mannosamine  (cytosol)
   Genes: g.241166.CDS.399

9. beta-1,4-N-acetylmannosaminyltransferase (UACMAMAT)
   UDP-N-acetyl-D-mannosamine + Undecaprenyl diphospho N-acetyl-glucosamine <=> N-Acetyl-beta-D-mannosaminyl-1,4-N-acetyl-D- glucosaminyldiphosphoundecaprenol + H+ + UDP  (cytosol)
   Genes: g.241166.CDS.142

10. UDP-N-acetyl-D-glucosamine 2-epimerase (Hydrolysis) (UAG2EMA), EC 3.2.1.183, 5.1.3.14, 5.1.3.7
   H2O + UDP-N-acetyl-alpha-D-glucosamine(2-) <=> N-acetyl-D-mannosamine + H+ + UDP  (cytosol)
   Genes: g.241166.CDS.399

11. UDP-N-Acetylglucosamine 4-Epimerase (UAG4E), EC 5.1.3.2, 5.1.3.7
   UDP-N-acetyl-alpha-D-glucosamine(2-) <=> UDP-N-acetyl-D-galactosamine(2-)  (cytosol)
   Genes: g.241166.CDS.1370 or g.241166.CDS.1443

12. UDP-N-acetylglucosamine 1-carboxyvinyltransferase (EC 2.5.1.7) (UAGCVT_r)
   Phosphoenolpyruvate + UDP-N-acetyl-alpha-D-glucosamine(2-) <=> phosphate + UDP-N-acetyl-3-O-(1-carboxyvinyl)-D-glucosamine  (cytosol)
   Genes: g.241166.CDS.1535